BiGGr 562_30350: Glycine and Serine Metabolism
Organism: Escherichia coli (genome 562.30350)
19 reactions and 21 genes.
The model file names no subsystems; reactions are grouped by the subsystem or pathway that their identifiers have in BiGG, VMH, KEGG or MetaCyc, so a group may be only a fragment of its pathway.

1. L-threonine dehydrogenase, EC 1.1.1.103
   NAD(1-) + L-threonine zwitterion => L-2-amino-3-oxobutanoic acid + hydron + NADH(2-)  (cytosol)
   Genes: FIEJCOKB_00093 or FIEJCOKB_00119

2. glycine C-acetyltransferase, EC 2.3.1.29, 2.3.1.37
   acetyl-CoA(4-) + glycine <=> L-2-amino-3-oxobutanoic acid + coenzyme A(4-)  (cytosol)
   Genes: FIEJCOKB_00740

3. (S)-alpha-hydroxyglutarate dehydrogenase, EC 1.1.1.272, 1.1.1.399, 1.1.1.
   NAD(1-) + (S)-2-hydroxyglutarate(2-) <=> 2-oxoglutarate(2-) + hydron + NADH(2-)  (cytosol)
   Genes: FIEJCOKB_00918

4. (R)-alpha-hydroxyglutarate dehydrogenase
   NAD(1-) + (R)-2-hydroxyglutarate(2-) <=> 2-oxoglutarate(2-) + hydron + NADH(2-)  (cytosol)
   Genes: FIEJCOKB_00918

5. L-serine dehydrogenase, EC 1.1.1.276
   NADP(3-) + L-serine <=> L-3-oxoalanine zwitterion + hydron + NADPH(4-)  (cytosol)
   Genes: FIEJCOKB_02318

6. D-serine dehydrogenase
   NADP(3-) + D-serine <=> L-3-oxoalanine zwitterion + hydron + NADPH(4-)  (cytosol)
   Genes: FIEJCOKB_02318

7. glycerate kinase, EC 2.7.1.165, 2.7.1.31
   ATP(4-) + D-glycerate => 2-phosphonato-D-glycerate(3-) + ADP(3-) + hydron  (cytosol)
   Genes: FIEJCOKB_00589

8. phospho-L-serine phosphatase (periplasmic), EC 3.1.3.3
   H2O + O-phosphonato-L-serine(2-) => phosphate + L-serine  (periplasm)
   Genes: FIEJCOKB_04415 or FIEJCOKB_03598

9. sarcosine oxidase, EC 1.5.3.1
   H2O + dioxygen + sarcosine => formaldehyde + glycine + hydrogen peroxide  (cytosol)
   Genes: FIEJCOKB_02858

10. glycine hydroxymethyltransferase, reversible, EC 2.1.2.1
   L-serine + (6S)-5,6,7,8-tetrahydrofolate(2-) <=> glycine + H2O + (6R)-5,10-methylenetetrahydrofolate(2-)  (cytosol)
   Genes: FIEJCOKB_01276

11. 4-hydroxy-L-threonine aldolase
   4-hydroxy-L-threonine <=> (Z)-1,2-ethenediol + glycine  (cytosol)
   Genes: FIEJCOKB_03131

12. N-methyltryptophan oxidase, EC 1.5.3.2
   3-(1H-indol-3-yl)-2-(methylamino)propanoic acid + H2O + dioxygen => formaldehyde + hydrogen peroxide + L-tryptophan zwitterion  (cytosol)
   Genes: FIEJCOKB_02858

13. phosphoglycerate dehydrogenase, EC 1.1.1.95
   3-phosphonato-D-glycerate(3-) + NAD(1-) => 3-phosphonatooxypyruvate(3-) + hydron + NADH(2-)  (cytosol)
   Genes: FIEJCOKB_00918

14. phosphoserine transaminase, EC 2.6.1.52
   3-phosphonatooxypyruvate(3-) + L-glutamate(1-) => 2-oxoglutarate(2-) + O-phosphonato-L-serine(2-)  (cytosol)
   Genes: FIEJCOKB_03046

15. phosphoserine phosphatase (L-serine), EC 3.1.3.3
   H2O + O-phosphonato-L-serine(2-) => phosphate + L-serine  (cytosol)
   Genes: FIEJCOKB_04005

16. L-serine deaminase, EC 4.3.1.15, 4.3.1.17, 4.3.1.19
   L-serine => ammonium + pyruvate  (cytosol)
   Genes: FIEJCOKB_00596 or FIEJCOKB_02081 or FIEJCOKB_01050 or FIEJCOKB_04801 or FIEJCOKB_00591

17. D-serine deaminase, EC 4.3.1.18
   D-serine => ammonium + pyruvate  (cytosol)
   Genes: FIEJCOKB_01435

18. S-2-hydroxyglutarate oxidase
   dioxygen + (S)-2-hydroxyglutarate(2-) => 2-oxoglutarate(2-) + hydrogen peroxide  (cytosol)
   Genes: FIEJCOKB_01189

19. 4-Hydroxy-L-threonine kinase, EC 2.7.1
   4-hydroxy-L-threonine + ATP(4-) => ADP(3-) + hydron + 4-(phosphonatooxy)-L-threonine(2-)  (cytosol)
   Genes: FIEJCOKB_03989